D-sorbitol degradation I in an organism or community that the file does not name
Subsystem of GCA_025147485.1 (dienerlab/2026_strain_course), a genome-scale metabolic model of an organism or community that the file does not name. It holds 3 reactions and 1 gene.

reaction | equation | compartment | EC | gene rule | PMID
rxn00547_c0: ATP:D-fructose 6-phosphotransferase | ATP + D-Fructose -> H+ + ADP + D-fructose-6-phosphate | cytosol | 2.7.1.1, 2.7.1.2 | CP102263_1_436 | -
rxn15081_c0: ATP:D-fructose 6-phosphotransferase | ATP + D-Fructose -> H+ + ADP + 6-O-phosphonato-beta-D-fructofuranose | cytosol | 2.7.1.1, 2.7.1.2 | CP102263_1_436 | -
rxn15435_c0: ATP:D-fructose 6-phosphotransferase | ATP + FRUCTOSE -> H+ + ADP + 6-O-phosphonato-beta-D-fructofuranose | cytosol | 2.7.1.1, 2.7.1.2 | CP102263_1_436 | -